Purine and Pyrimidine Biosynthesis in Achromobacter xylosoxidans
Subsystem of Achromobacter xylosoxidans PCF1_G1388 (cristalzucsd/Achromobacter_xylosoxidans), a genome-scale metabolic model of Achromobacter xylosoxidans. It holds 27 reactions and 22 genes.
The model file names no subsystems; reactions are grouped by the subsystem or pathway that their identifiers have in BiGG, VMH, KEGG or MetaCyc, so a group may be only a fragment of its pathway.

1. Dihydroorotase, EC 3.5.2.3
   (S)-Dihydroorotate + H2O <=> H+ + N-Carbamoyl-L-aspartate  (cytoplasm)
   Genes: fig|222.277.peg.3166
   Rhea 24296, 24298; KEGG R01993; MetaNetX MNXR97428

2. Orotidine-5'-phosphate decarboxylase, EC 4.1.1.23
   H+ + Orotidine 5'-phosphate => UMP + CO2  (cytoplasm)
   Genes: fig|222.277.peg.4790
   Rhea 11597, 11599; KEGG R00965; MetaNetX MNXR102190

3. Orotate phosphoribosyltransferase, EC 2.4.2.10
   Orotidine 5'-phosphate + Diphosphate <=> 5-Phospho-alpha-D-ribose 1-diphosphate + Orotate  (cytoplasm)
   Genes: fig|222.277.peg.4294
   Rhea 10381, 10383; KEGG R01870; MetaNetX MNXR102231

4. Glutamine phosphoribosyldiphosphate amidotransferase, EC 2.4.2.14
   L-Glutamine + H2O + 5-Phospho-alpha-D-ribose 1-diphosphate => Diphosphate + L-Glutamate + 5-Phospho-beta-D-ribosylamine  (cytoplasm)
   Genes: fig|222.277.peg.1483 or fig|222.277.peg.1483
   Rhea 14905, 14908; KEGG R01072; MetaNetX MNXR100287

5. Phosphoribosylglycinamide synthase, EC 6.3.4.13
   ATP + Glycine + 5-Phospho-beta-D-ribosylamine <=> H+ + ADP + Phosphate + N1-(5-Phospho-D-ribosyl)glycinamide  (cytoplasm)
   Genes: fig|222.277.peg.2057
   KEGG R04144; MetaNetX MNXR103139

6. GAR transformylase-T, EC 2.1.2.-
   ATP + Formate + N1-(5-Phospho-D-ribosyl)glycinamide => H+ + ADP + Phosphate + N2-Formyl-N1-(5-phospho-D-ribosyl)glycinamide  (cytoplasm)
   Genes: fig|222.277.peg.4332
   Rhea 24830, 24832; KEGG R06974; MetaNetX MNXR100042

7. Phosphoribosylformylglycinamidine synthase, EC 6.3.5.3
   ATP + L-Glutamine + H2O + N2-Formyl-N1-(5-phospho-D-ribosyl)glycinamide => 2-(Formamido)-N1-(5-phospho-D-ribosyl)acetamidine + H+ + ADP + Phosphate + L-Glutamate  (cytoplasm)
   Genes: fig|222.277.peg.388 or fig|222.277.peg.388
   Rhea 17132, 17129; MetaNetX MNXR138721

8. Phosphoribosylaminoimidazole synthase, EC 6.3.3.1
   2-(Formamido)-N1-(5-phospho-D-ribosyl)acetamidine + ATP => 2 H+ + ADP + 5-amino-1-(5-phospho-D-ribosyl)imidazole + Phosphate  (cytoplasm)
   Genes: fig|222.277.peg.3049
   Rhea 23033, 23032; MetaNetX MNXR138720

9. Phosphoribosylaminoimidazole carboxylase, EC 6.3.4.18
   5-amino-1-(5-phospho-D-ribosyl)imidazole + ATP + Bicarbonate => H+ + ADP + Phosphate + 5-phosphoribosyl-5-carboxyaminoimidazole  (cytoplasm)
   Genes: fig|222.277.peg.5207
   Rhea 19318, 19320; MetaNetX MNXR95644

10. Phosphoribosylaminoimidazole carboxylase (mutase rxn), EC 5.4.99.18
   5-amino-1-(5-phospho-D-ribosyl)imidazole-4-carboxylate <=> 5-phosphoribosyl-5-carboxyaminoimidazole  (cytoplasm)
   Genes: fig|222.277.peg.5206
   Rhea 13194, 13196; KEGG R07405; MetaNetX MNXR95645

11. Phosphoribosylglycinamide formyltransferase, EC 2.1.2.2
   10-Formyltetrahydrofolate + N1-(5-Phospho-D-ribosyl)glycinamide <=> H+ + 5,6,7,8-Tetrahydrofolate + N2-Formyl-N1-(5-phospho-D-ribosyl)glycinamide  (cytoplasm)
   Genes: fig|222.277.peg.246
   Rhea 15053, 15054; KEGG R04325; MetaNetX MNXR99623

12. Phosphoribosylaminoimidazolecarboxamide formyltransferase, EC 2.1.2.3
   10-Formyltetrahydrofolate + 5-Amino-1-(5-Phospho-D-ribosyl)imidazole-4-carboxamide <=> 5,6,7,8-Tetrahydrofolate + 5-Formamido-1-(5-phospho-D-ribosyl)imidazole-4-carboxamide  (cytoplasm)
   Genes: fig|222.277.peg.2960
   Rhea 22192, 22193; KEGG R04560; MetaNetX MNXR95639

13. IMP cyclohydrolase, EC 2.1.2.3, 3.5.4.10
   IMP + H2O <=> 5-Formamido-1-(5-phospho-D-ribosyl)imidazole-4-carboxamide  (cytoplasm)
   Genes: fig|222.277.peg.2960
   Rhea 18446, 18445; KEGG R01127; MetaNetX MNXR100783

14. Dihydoorotic acid dehydrogenase (quinone8)
   (S)-Dihydroorotate + Ubiquinone-8 => Ubiquinol-8 + Orotate  (cytoplasm)
   Genes: fig|222.277.peg.2923
   Rhea 28689, 28688; MetaNetX MNXR97418

15. CTP synthase (glutamine), EC 6.3.4.2
   ATP + UTP + L-Glutamine + H2O => 2 H+ + CTP + ADP + Phosphate + L-Glutamate  (cytoplasm)
   Genes: fig|222.277.peg.2601
   Rhea 26427, 26429; KEGG R00573; MetaNetX MNXR96945

16. Aspartate carbamoyltransferase, EC 2.1.3.2
   L-Aspartate + Carbamoyl phosphate => H+ + Phosphate + N-Carbamoyl-L-aspartate  (cytoplasm)
   Genes: fig|222.277.peg.3394 or fig|222.277.peg.2380
   Rhea 20015, 20014; KEGG R01397; MetaNetX MNXR96080

17. Phosphoribosylaminoimidazolesuccinocarboxamide synthase, EC 6.3.2.6
   L-Aspartate + 5-amino-1-(5-phospho-D-ribosyl)imidazole-4-carboxylate + ATP => H+ + ADP + Phosphate + (S)-2-[5-Amino-1-(5-phospho-D-ribosyl)imidazole-4-carboxamido]succinate  (cytoplasm)
   Genes: fig|222.277.peg.5203
   Rhea 22631, 22628; KEGG R04591; MetaNetX MNXR108987

18. Adenylosuccinate lyase, EC 4.3.2.2
   (S)-2-[5-Amino-1-(5-phospho-D-ribosyl)imidazole-4-carboxamido]succinate <=> 5-Amino-1-(5-Phospho-D-ribosyl)imidazole-4-carboxamide + Fumarate  (cytoplasm)
   Genes: fig|222.277.peg.2320
   Rhea 23920, 23923; KEGG R04559; MetaNetX MNXR108966

19. Adenylsuccinate lyase, EC 4.3.2.2
   N6-(1,2-Dicarboxyethyl)-AMP <=> Fumarate + AMP  (cytoplasm)
   Genes: fig|222.277.peg.2320
   Rhea 16854, 16853; KEGG R01083; MetaNetX MNXR95493

20. Fumarate dependent DHORD, EC 1.3.98.1
   (S)-Dihydroorotate + Fumarate => Orotate + Succinate  (cytoplasm)
   Rhea 30059, 30060; KEGG R01867; MetaNetX MNXR97425

21. Purine Nucleoside Phorphoramidase
   GMP-N-?-(N-?-acetyl lysine methyl ester) 5'-phosphoramidate + H2O => N-?-acetyl lysine methyl ester + GMP  (cytoplasm)
   Genes: fig|222.277.peg.3789

22. GMP reductase, EC 1.7.1.7
   2 H+ + GMP + NADPH => IMP + Ammonium + NADP+  (cytoplasm)
   Genes: fig|222.277.peg.539
   Rhea 17186, 17188; KEGG R01134; MetaNetX MNXR100382

23. IMP dehydrogenase, EC 1.1.1.205
   IMP + NAD+ + H2O => H+ + Xanthosine 5'-phosphate + NADH  (cytoplasm)
   Genes: fig|222.277.peg.539
   Rhea 11711, 11710; KEGG R01130; MetaNetX MNXR100830

24. GMP synthase, EC 6.3.5.2
   ATP + L-Glutamine + Xanthosine 5'-phosphate + H2O => 2 H+ + Diphosphate + L-Glutamate + GMP + AMP  (cytoplasm)
   Genes: fig|222.277.peg.540
   Rhea 11680, 11682; KEGG R01231; MetaNetX MNXR100384

25. GMP synthase, EC 6.3.5.2
   Ammonium + ATP + Xanthosine 5'-phosphate => 2 H+ + Diphosphate + GMP + AMP  (cytoplasm)
   Genes: fig|222.277.peg.540
   Rhea 18304, 18303; KEGG R01230; MetaNetX MNXR100383

26. Adenylosuccinate synthase, EC 6.3.4.4
   L-Aspartate + IMP + GTP => 2 H+ + Phosphate + GDP + N6-(1,2-Dicarboxyethyl)-AMP  (cytoplasm)
   Genes: fig|222.277.peg.1985
   Rhea 15755, 15756; KEGG R01135; MetaNetX MNXR95495

27. Dihydroorotic acid (menaquinone-8)
   (S)-Dihydroorotate + Menaquinone 8 => Menaquinol 8 + Orotate  (cytoplasm)
   Rhea 29200, 29201; MetaNetX MNXR97421

Genes: fig|222.277.peg.3166, fig|222.277.peg.4790, fig|222.277.peg.4294, fig|222.277.peg.2960, fig|222.277.peg.539, fig|222.277.peg.5206, fig|222.277.peg.2320, fig|222.277.peg.2923, fig|222.277.peg.2601, fig|222.277.peg.1985, fig|222.277.peg.3394, fig|222.277.peg.2380, fig|222.277.peg.540, fig|222.277.peg.4332, fig|222.277.peg.1483, fig|222.277.peg.2057, fig|222.277.peg.388, fig|222.277.peg.5207, fig|222.277.peg.5203, fig|222.277.peg.3049, fig|222.277.peg.3789, fig|222.277.peg.246